6D03 (sirno/niche_expansion_data): Redox Metabolism
Organism: an organism or community that the file does not name
3 reactions and 1 gene.
The model file names no subsystems; reactions are grouped by the subsystem or pathway that their identifiers have in BiGG, VMH, KEGG or MetaCyc, so a group may be only a fragment of its pathway.

1. Aldehyde dehydrogenase  formaldehyde  NAD, EC 1.2.1.46
   Formaldehyde + H2O + NAD+ → Formate + 2 H+ + NADH  (cytosol)
   Genes: SEED_fig_666_1451_peg_1830

2. MYCTR
   NADP+ + 2 Mycothiol (reduced) ⇌ H+ + NADPH + Mycothiol (oxidized - dimer)  (cytosol)

3. MYCTR2
   Oxidized glutathione + 2 Mycothiol (reduced) ⇌ 2 Reduced glutathione + Mycothiol (oxidized - dimer)  (cytosol)